Tryptophan metabolism in Staphylococcus cohnii
Subsystem of 29382.24 (emmamglass/PATHGENN), a genome-scale metabolic model of Staphylococcus cohnii. It holds 12 reactions and 17 genes.
The model file names no subsystems; reactions are grouped by the subsystem or pathway that their identifiers have in BiGG, VMH, KEGG or MetaCyc, so a group may be only a fragment of its pathway.
Gene identifiers with a prefix, such as lagg:B0E33_10030, appear to be sequence matches in KEGG and can belong to other species.

1. Indole Acetamide Hydrolase, EC 3.5.1.4
   Indole-3-acetamide + H2O -> Indoleacetate + NH3  (cytosol)
   Genes: lagg:B0E33_10030 or vei:Veis_0353

2. Indole-3-acetaldehyde:NAD+ oxidoreductase, EC 1.2.1.3
   H2O + NAD + Indoleacetaldehyde <-> NADH + 2 H+ + Indoleacetate  (cytosol)
   Genes: scoh:BZ166_08815 or scoh:BZ166_08295 or scoh:BZ166_05475 or sld:T261_0279

3. Hydorogen-peroxide:hydrogen-peroxide oxidoreductase, EC 1.11.1.21, 1.11.1.6
   2 3-Hydroxyanthranilate + 4 O2 -> 2 O2- + Cinnavalininate + 2 H2O2 + 2 H+  (cytosol)
   Genes: scoh:BZ166_11670 or rsa:RSal33209_0845 or ssch:LH95_00335 or skl:C7J89_02670

4. Indolepyruvate Decarboxylase, EC 4.1.1.43, 4.1.1.74
   Indolepyruvate + H+ <-> Indoleacetaldehyde + CO2  (cytosol)
   Genes: schr:DWB92_02035

5. Acetyl-CoA:aralkylamine N-acetyltransferase, EC 2.3.1.87
   Serotonin + Acetyl-CoA -> N-Acetylserotonin + CoA + H+  (cytosol)
   Genes: pek:FFJ24_003525 or sxy:BE24_13175

6. 5-Hydroxyindoleacetaldehyde:NAD+ oxidoreductase, EC 1.2.1.3
   5-Hydroxyindoleacetaldehyde + H2O + NAD <-> 5-Hydroxyindoleacetate + NADH + 2 H+  (cytosol)
   Genes: scoh:BZ166_08815 or scoh:BZ166_08295 or scoh:BZ166_05475 or sld:T261_0279

7. Arylformamidase, EC 3.5.1.9
   N-Formylkynurenine + H2O <-> Formate + H+ + L-Kynurenine  (cytosol)
   Genes: smu:SMU_1172c

8. Aryl-formylamine amidohydrolase, EC 3.5.1.9
   5-Hydroxy-N-formylkynurenine + H2O <-> 5-Hydroxykynurenine + Formate + H+  (cytosol)
   Genes: smu:SMU_1172c

9. N-Formylanthranilate amidohydrolase, EC 3.5.1.9
   Formylanthranilate + H2O <-> Formate + H+ + Anthranilate  (cytosol)
   Genes: smu:SMU_1172c

10. L-Kynurenine,NADPH:oxygen oxidoreductase (3-hydroxylating), EC 1.14.13.9
   L-Kynurenine + NADPH + O2 + H+ -> 3-Hydroxy-L-kynurenine + H2O + NADP  (cytosol)
   Genes: kfl:Kfla_5494

11. 2-Oxoadipate Dehydrogenase Complex, EC 1.2.4.2, 1.8.1.4, 2.3.1.61
   NAD + CoA + 2-Oxoadipate <-> NADH + CO2 + Glutaryl-CoA  (cytosol)
   Genes: snl:BJD96_07195

12. 2-Aminomuconate Aminohydrolase, EC 3.5.99.5
   o-Aminomuconate + H2O -> NH3 + 4-Oxalocrotonate  (cytosol)
   Genes: mmai:sS8_3505

Genes: lagg:B0E33_10030, vei:Veis_0353, scoh:BZ166_11670, rsa:RSal33209_0845, ssch:LH95_00335, skl:C7J89_02670, schr:DWB92_02035, pek:FFJ24_003525, sxy:BE24_13175, scoh:BZ166_08815, scoh:BZ166_08295, scoh:BZ166_05475, sld:T261_0279, kfl:Kfla_5494, smu:SMU_1172c, snl:BJD96_07195, mmai:sS8_3505